Exchange and demand reactions in Fusobacterium periodonticum (metagenomic species pangenome msp_1783)
Subsystem of Gut microbiome atlas model msp_1783, a genome-scale metabolic model of Fusobacterium periodonticum (metagenomic species pangenome msp_1783). It holds 133 reactions.

Boundary reactions, boundary, both ways: Cl-; Cu2+; Mg; Ca2+; H2O; H2; Fe2+; fe3; L-Alanine; L-Arginine; L-Asparagine; L-Aspartate; L-Cysteine; L-Glutamate; L-Glutamine; L-Histidine; L-Isoleucine; L-Leucine; L-Lysine; L-Methionine; L-Phenylalanine; L-Threonine; L-Tryptophan; L-Tyrosine; L-Valine; Glycine; L-Proline; Mn2+; Co2+; Folate; H+; Zn2+; L-Serine.

Boundary reactions, boundary, enters the system: Sulfate; Phosphate; D-Glucose; Adenosine; AMP; Deoxyadenosine; D-Ribose; Heme; HYXN; Inosine; LACT; Maltose; Niacin; Pyridoxal; Riboflavin; Sucrose; Uracil; Uridine; Nitrate; PAN; D-Fructose; D-Mannose; beta D-Galactose; Starch; Sulfite.

Boundary reactions, boundary, leaves the system: NH3; Biomass; Butyrate; D-Lactate; Ethanol; Formate; Propionate; CO2; Acetate; Succinate; (S,S)-2,3-Butanediol; H2S; Acetaldehyde; Choline; Acetoacetate; Formaldehyde; Fumarate; indol; Isovaleric acid.

Boundary reactions, boundary, closed by default: Nitrite; O2; Amylotriose; BIOT; Cytidine; Cytosine; D-Alanine; Deoxyguanosine; Deoxyinosine; Deoxyuridine; D-Serine; Glycerol; GSH; Guanine; Homocysteine; L-Inositol; Ornithine; PPi; XAN; 5'-Deoxyadenosine; BET; Calomide; Cbl; Citrate; Cys-Gly; Glycolaldehyde; Maltohexaose; Methanol; N-Acetyl-D-glucosamine; PM; Putrescine; Salicin; Sorbitol; Spermidine; Taurine; Thiamin; TRHL; Ursin; Oxidized glutathione; Adenine; Nicotinamide; D-Glutamate; N-Acetyl-D-mannosamine; Siroheme; Selenate; Menaquinone 7; 2-Demethylmenaquinone 8; Menaquinone 8; Ubiquinone-8; ABEE; Nicotinamide ribonucleotide; 1,2-Diacyl-sn-glycerol dioctadecanoyl; Oxalate; Amylose; H2O2; NO.